Pathway: Biosynthesis of amino acids - Caproicibacter fermentans
KEGG pathway cfem01230
Organism: Caproicibacter fermentans (Prokaryotes > Bacteria > Clostridia > Caproicibacter)
Genes are placed on KEGG's reference pathway by orthology. The organism may not use every step.
Class: Pathway map

Valine/isoleucine biosynthesis, pyruvate => valine / 2-oxobutanoate => isoleucine (module M00019, complete in this genome):
1) Pyruvate => (S)-2-Acetolactate. (S)-2-Acetolactate + CO2 <=> 2 Pyruvate (R00226, EC 2.2.1.6). Catalysed by acetolactate synthase I/II/III large subunit: HCR03_07280, ilvB (HCR03_10570), ilvB (HCR03_11965); acetolactate synthase I/III small subunit: ilvN (HCR03_11970).
2) (S)-2-Acetolactate <=> 3-Hydroxy-3-methyl-2-oxobutanoic acid (R05071, EC 1.1.1.86). Catalysed by ketol-acid reductoisomerase: ilvC (HCR03_11975).
3) 3-Hydroxy-3-methyl-2-oxobutanoic acid => (R)-2,3-Dihydroxy-3-methylbutanoate. (R)-2,3-Dihydroxy-3-methylbutanoate + NADP+ <=> 3-Hydroxy-3-methyl-2-oxobutanoic acid + NADPH + H+ (R04440, EC 1.1.1.86). Catalysed by ketol-acid reductoisomerase: ilvC.
* Alternative to steps 2-3: (S)-2-Acetolactate => (R)-2,3-Dihydroxy-3-methylbutanoate. (R)-2,3-Dihydroxy-3-methylbutanoate + NADP+ <=> (S)-2-Acetolactate + NADPH + H+ (R04439, EC 1.1.1.86). Catalysed by ketol-acid reductoisomerase: ilvC.
4) (R)-2,3-Dihydroxy-3-methylbutanoate => 3-Methyl-2-oxobutanoic acid. (R)-2,3-Dihydroxy-3-methylbutanoate <=> 3-Methyl-2-oxobutanoic acid + H2O (R04441, EC 4.2.1.9). Catalysed by dihydroxy-acid dehydratase: ilvD (HCR03_03060), ilvD (HCR03_17125).
5) 3-Methyl-2-oxobutanoic acid <=> L-Valine. L-Valine + 2-Oxoglutarate <=> 3-Methyl-2-oxobutanoic acid + L-Glutamate (R01214, EC 2.6.1.42). Catalysed by branched-chain amino acid aminotransferase: HCR03_07130.
6) New starting compound: 2-Oxobutanoate => (S)-2-Aceto-2-hydroxybutanoate. Pyruvate + 2-Oxobutanoate <=> (S)-2-Aceto-2-hydroxybutanoate + CO2 (R08648, EC 2.2.1.6). Catalysed by acetolactate synthase I/II/III large subunit: HCR03_07280, ilvB; acetolactate synthase I/III small subunit: ilvN.
7) (S)-2-Aceto-2-hydroxybutanoate <=> (R)-3-Hydroxy-3-methyl-2-oxopentanoate (R05069, EC 1.1.1.86). Catalysed by ketol-acid reductoisomerase: ilvC.
8) (R)-3-Hydroxy-3-methyl-2-oxopentanoate => (R)-2,3-Dihydroxy-3-methylpentanoate. (R)-2,3-Dihydroxy-3-methylpentanoate + NADP+ <=> (R)-3-Hydroxy-3-methyl-2-oxopentanoate + NADPH + H+ (R05068, EC 1.1.1.86). Catalysed by ketol-acid reductoisomerase: ilvC.
9) (R)-2,3-Dihydroxy-3-methylpentanoate => (S)-3-Methyl-2-oxopentanoic acid. (R)-2,3-Dihydroxy-3-methylpentanoate <=> (S)-3-Methyl-2-oxopentanoic acid + H2O (R05070, EC 4.2.1.9). Catalysed by dihydroxy-acid dehydratase: ilvD.
10) (S)-3-Methyl-2-oxopentanoic acid <=> L-Isoleucine. L-Isoleucine + 2-Oxoglutarate <=> (S)-3-Methyl-2-oxopentanoic acid + L-Glutamate (R02199, EC 2.6.1.42). Catalysed by branched-chain amino acid aminotransferase: HCR03_07130.

Lysine biosynthesis, DAP aminotransferase pathway, aspartate => lysine (module M00527, complete in this genome):
1) L-Aspartate => 4-Phospho-L-aspartate. ATP + L-Aspartate <=> ADP + 4-Phospho-L-aspartate (R00480, EC 2.7.2.4). Catalysed by aspartate kinase: HCR03_05445.
2) 4-Phospho-L-aspartate => L-Aspartate 4-semialdehyde. L-Aspartate 4-semialdehyde + Orthophosphate + NADP+ <=> 4-Phospho-L-aspartate + NADPH + H+ (R02291, EC 1.2.1.11). Catalysed by aspartate-semialdehyde dehydrogenase: asd (HCR03_02700).
3) L-Aspartate 4-semialdehyde => (2S,4S)-4-Hydroxy-2,3,4,5-tetrahydrodipicolinate. L-Aspartate 4-semialdehyde + Pyruvate <=> (2S,4S)-4-Hydroxy-2,3,4,5-tetrahydrodipicolinate + H2O (R10147, EC 4.3.3.7). Catalysed by 4-hydroxy-tetrahydrodipicolinate synthase: HCR03_02705, HCR03_13545.
4) (2S,4S)-4-Hydroxy-2,3,4,5-tetrahydrodipicolinate => 2,3,4,5-Tetrahydrodipicolinate. 2,3,4,5-Tetrahydrodipicolinate + NAD+ + H2O <=> (2S,4S)-4-Hydroxy-2,3,4,5-tetrahydrodipicolinate + NADH + H+ (R04198, EC 1.17.1.8). Catalysed by 4-hydroxy-tetrahydrodipicolinate reductase: HCR03_02710, dapB (HCR03_11370). Alternatively: 2,3,4,5-Tetrahydrodipicolinate + NADP+ + H2O <=> (2S,4S)-4-Hydroxy-2,3,4,5-tetrahydrodipicolinate + NADPH + H+ (R04199, EC 1.17.1.8). Catalysed by 4-hydroxy-tetrahydrodipicolinate reductase: HCR03_02710, dapB.
5) 2,3,4,5-Tetrahydrodipicolinate => LL-2,6-Diaminoheptanedioate. LL-2,6-Diaminoheptanedioate + 2-Oxoglutarate <=> 2,3,4,5-Tetrahydrodipicolinate + L-Glutamate + H2O (R07613, EC 2.6.1.83). Catalysed by LL-diaminopimelate aminotransferase: HCR03_02405.
6) LL-2,6-Diaminoheptanedioate <=> meso-2,6-Diaminoheptanedioate (R02735, EC 5.1.1.7). Catalysed by diaminopimelate epimerase: HCR03_02400.
7) meso-2,6-Diaminoheptanedioate => L-Lysine. meso-2,6-Diaminoheptanedioate <=> L-Lysine + CO2 (R00451, EC 4.1.1.20). Catalysed by diaminopimelate decarboxylase: HCR03_16805.

Histidine biosynthesis, PRPP => histidine (module M00026, complete in this genome):
1) 5-Phospho-alpha-D-ribose 1-diphosphate => 1-(5-Phospho-D-ribosyl)-ATP. 1-(5-Phospho-D-ribosyl)-ATP + Diphosphate <=> ATP + 5-Phospho-alpha-D-ribose 1-diphosphate (R01071, EC 2.4.2.17). Catalysed by ATP phosphoribosyltransferase: HCR03_02245; ATP phosphoribosyltransferase regulatory subunit: hisZ (HCR03_02240).
2) 1-(5-Phospho-D-ribosyl)-ATP => Phosphoribosyl-AMP. 1-(5-Phospho-D-ribosyl)-ATP + H2O <=> Phosphoribosyl-AMP + Diphosphate (R04035, EC 3.6.1.31). Catalysed by phosphoribosyl-ATP pyrophosphohydrolase: hisE (HCR03_02275).
3) Phosphoribosyl-AMP => 5-(5-Phospho-D-ribosylaminoformimino)-1-(5-phosphoribosyl)-imidazole-4-carboxamide. Phosphoribosyl-AMP + H2O <=> 5-(5-Phospho-D-ribosylaminoformimino)-1-(5-phosphoribosyl)-imidazole-4-carboxamide (R04037, EC 3.5.4.19). Catalysed by phosphoribosyl-AMP cyclohydrolase: hisI (HCR03_02270).
4) 5-(5-Phospho-D-ribosylaminoformimino)-1-(5-phosphoribosyl)-imidazole-4-carboxamide <=> N-(5'-Phospho-D-1'-ribulosylformimino)-5-amino-1-(5''-phospho-D-ribosyl)-4-imidazolecarboxamide (R04640, EC 5.3.1.16). Catalysed by phosphoribosylformimino-5-aminoimidazole carboxamide ribotide isomerase: hisA (HCR03_02265).
5) N-(5'-Phospho-D-1'-ribulosylformimino)-5-amino-1-(5''-phospho-D-ribosyl)-4-imidazolecarboxamide => D-erythro-1-(Imidazol-4-yl)glycerol 3-phosphate. N-(5'-Phospho-D-1'-ribulosylformimino)-5-amino-1-(5''-phospho-D-ribosyl)-4-imidazolecarboxamide + L-Glutamine <=> D-erythro-1-(Imidazol-4-yl)glycerol 3-phosphate + 1-(5'-Phosphoribosyl)-5-amino-4-imidazolecarboxamide + L-Glutamate (R04558, EC 4.3.2.10). Catalysed by imidazole glycerol-phosphate synthase subunit HisF: hisF (HCR03_03520); imidazole glycerol-phosphate synthase subunit HisH: hisH (HCR03_03525).
6) D-erythro-1-(Imidazol-4-yl)glycerol 3-phosphate => 3-(Imidazol-4-yl)-2-oxopropyl phosphate. D-erythro-1-(Imidazol-4-yl)glycerol 3-phosphate <=> 3-(Imidazol-4-yl)-2-oxopropyl phosphate + H2O (R03457, EC 4.2.1.19). Catalysed by imidazoleglycerol-phosphate dehydratase: hisB (HCR03_02260).
7) 3-(Imidazol-4-yl)-2-oxopropyl phosphate => L-Histidinol phosphate. L-Histidinol phosphate + 2-Oxoglutarate <=> 3-(Imidazol-4-yl)-2-oxopropyl phosphate + L-Glutamate (R03243, EC 2.6.1.9). Catalysed by histidinol-phosphate aminotransferase: hisC (HCR03_02255).
8) L-Histidinol phosphate => L-Histidinol. L-Histidinol phosphate + H2O <=> L-Histidinol + Orthophosphate (R03013, EC 3.1.3.15). Catalysed by histidinol-phosphatase (PHP family): HCR03_02020.
9) L-Histidinol => L-Histidinal. L-Histidinol + NAD+ <=> L-Histidinal + NADH + H+ (R03012, EC 1.1.1.23). Catalysed by histidinol dehydrogenase: hisD (HCR03_02250).
10) L-Histidinal => L-Histidine. L-Histidinal + H2O + NAD+ <=> L-Histidine + NADH + H+ (R01163, EC 1.1.1.23). Catalysed by histidinol dehydrogenase: hisD.

Glycolysis, core module involving three-carbon compounds (module M00002, complete in this genome):
1) Glycerone phosphate <=> D-Glyceraldehyde 3-phosphate. D-Glyceraldehyde 3-phosphate <=> Glycerone phosphate (R01015, EC 5.3.1.1). Catalysed by triosephosphate isomerase (TIM): HCR03_06765, HCR03_17075.
2) D-Glyceraldehyde 3-phosphate <=> 3-Phospho-D-glyceroyl phosphate. D-Glyceraldehyde 3-phosphate + Orthophosphate + NAD+ <=> 3-Phospho-D-glyceroyl phosphate + NADH + H+ (R01061, EC 1.2.1.12). Catalysed by glyceraldehyde 3-phosphate dehydrogenase (phosphorylating): gap (HCR03_06705).
3) 3-Phospho-D-glyceroyl phosphate <=> 3-Phospho-D-glycerate. ATP + 3-Phospho-D-glycerate <=> ADP + 3-Phospho-D-glyceroyl phosphate (R01512, EC 2.7.2.3). Catalysed by phosphoglycerate kinase: HCR03_06760.
4) 3-Phospho-D-glycerate <=> 2-Phospho-D-glycerate. 2-Phospho-D-glycerate <=> 3-Phospho-D-glycerate (R01518, EC 5.4.2.11, 5.4.2.12). Catalysed by 2,3-bisphosphoglycerate-dependent phosphoglycerate mutase: gpmA (HCR03_07500); 2,3-bisphosphoglycerate-independent phosphoglycerate mutase: HCR03_06770.
5) 2-Phospho-D-glycerate <=> Phosphoenolpyruvate. 2-Phospho-D-glycerate <=> Phosphoenolpyruvate + H2O (R00658, EC 4.2.1.11). Catalysed by enolase 1/2/3: eno (HCR03_09395).
6) Phosphoenolpyruvate => Pyruvate. ATP + Pyruvate <=> ADP + Phosphoenolpyruvate (R00200, EC 2.7.1.40). Catalysed by pyruvate kinase: pyk (HCR03_03045).

Threonine biosynthesis, aspartate => homoserine => threonine (module M00018, complete in this genome):
1) L-Aspartate => 4-Phospho-L-aspartate. Reaction R00480 (HCR03_05445), as in step 1 of module M00527.
2) 4-Phospho-L-aspartate => L-Aspartate 4-semialdehyde. Reaction R02291 (asd), as in step 2 of module M00527.
3) L-Aspartate 4-semialdehyde => L-Homoserine. L-Homoserine + NAD+ <=> L-Aspartate 4-semialdehyde + NADH + H+ (R01773, EC 1.1.1.3). Catalysed by homoserine dehydrogenase: HCR03_05455. Alternatively: L-Homoserine + NADP+ <=> L-Aspartate 4-semialdehyde + NADPH + H+ (R01775, EC 1.1.1.3). Catalysed by homoserine dehydrogenase: HCR03_05455.
4) L-Homoserine => O-Phospho-L-homoserine. ATP + L-Homoserine <=> ADP + O-Phospho-L-homoserine (R01771, EC 2.7.1.39). Catalysed by homoserine kinase: HCR03_05450.
5) O-Phospho-L-homoserine => L-Threonine. O-Phospho-L-homoserine + H2O <=> L-Threonine + Orthophosphate (R01466, EC 4.2.3.1). Catalysed by threonine synthase: HCR03_03245.

Ornithine biosynthesis, glutamate => ornithine (module M00028, complete in this genome):
1) L-Glutamate => N-Acetyl-L-glutamate. Acetyl-CoA + L-Glutamate <=> CoA + N-Acetyl-L-glutamate (R00259, EC 2.3.1.1). Catalysed by glutamate N-acetyltransferase / amino-acid N-acetyltransferase: argJ (HCR03_11025).
2) N-Acetyl-L-glutamate => N-Acetyl-L-glutamate 5-phosphate. ATP + N-Acetyl-L-glutamate <=> ADP + N-Acetyl-L-glutamate 5-phosphate (R02649, EC 2.7.2.8). Catalysed by acetylglutamate kinase: argB (HCR03_11020).
3) N-Acetyl-L-glutamate 5-phosphate => N-Acetyl-L-glutamate 5-semialdehyde. N-Acetyl-L-glutamate 5-semialdehyde + Orthophosphate + NADP+ <=> N-Acetyl-L-glutamate 5-phosphate + NADPH + H+ (R03443, EC 1.2.1.38). Catalysed by N-acetyl-gamma-glutamyl-phosphate reductase: HCR03_11035.
4) N-Acetyl-L-glutamate 5-semialdehyde => N-Acetylornithine. N-Acetylornithine + 2-Oxoglutarate <=> N-Acetyl-L-glutamate 5-semialdehyde + L-Glutamate (R02283, EC 2.6.1.11). Catalysed by acetylornithine/N-succinyldiaminopimelate aminotransferase: HCR03_11015.
5) N-Acetylornithine => L-Ornithine. N-Acetylornithine + L-Glutamate <=> L-Ornithine + N-Acetyl-L-glutamate (R02282, EC 2.3.1.35). Catalysed by glutamate N-acetyltransferase / amino-acid N-acetyltransferase: argJ.

Citrate cycle, first carbon oxidation, oxaloacetate => 2-oxoglutarate (module M00010, complete in this genome):
1) Oxaloacetate + Acetyl-CoA => Citrate. Citrate + CoA <=> Acetyl-CoA + H2O + Oxaloacetate (R00351, EC 2.3.3.5). Catalysed by 2-methylcitrate synthase: HCR03_06715.
2) Citrate => Isocitrate. Citrate <=> cis-Aconitate + H2O (R01325, EC 4.2.1.3). Catalysed by aconitate hydratase A / 2-methylisocitrate dehydratase: HCR03_01910. Then: Isocitrate <=> cis-Aconitate + H2O (R01900, EC 4.2.1.3). Catalysed by aconitate hydratase A / 2-methylisocitrate dehydratase: HCR03_01910. Alternatively: Citrate <=> Isocitrate (R01324, EC 4.2.1.3). Catalysed by aconitate hydratase A / 2-methylisocitrate dehydratase: HCR03_01910.
3) Isocitrate => 2-Oxoglutarate. Isocitrate + NADP+ <=> Oxalosuccinate + NADPH + H+ (R01899, EC 1.1.1.42). Catalysed by isocitrate dehydrogenase: HCR03_01920. Then: Oxalosuccinate <=> 2-Oxoglutarate + CO2 (R00268, EC 1.1.1.42). Catalysed by isocitrate dehydrogenase: HCR03_01920. Alternatively: Isocitrate + NADP+ <=> 2-Oxoglutarate + CO2 + NADPH + H+ (R00267, EC 1.1.1.42). Catalysed by isocitrate dehydrogenase: HCR03_01920.

Proline biosynthesis, glutamate => proline (module M00015, complete in this genome):
1) L-Glutamate => L-Glutamyl 5-phosphate. ATP + L-Glutamate <=> ADP + L-Glutamyl 5-phosphate (R00239, EC 2.7.2.11). Catalysed by glutamate 5-kinase: proB (HCR03_12540).
2) L-Glutamyl 5-phosphate => L-Glutamate 5-semialdehyde. L-Glutamate 5-semialdehyde + Orthophosphate + NADP+ <=> L-Glutamyl 5-phosphate + NADPH + H+ (R03313, EC 1.2.1.41). Catalysed by glutamate-5-semialdehyde dehydrogenase: HCR03_12545.
3) L-Glutamate 5-semialdehyde => (S)-1-Pyrroline-5-carboxylate. L-Glutamate 5-semialdehyde <=> (S)-1-Pyrroline-5-carboxylate + H2O (R03314). Non-enzymatic.
4) (S)-1-Pyrroline-5-carboxylate => L-Proline. L-Proline + NADP+ <=> (S)-1-Pyrroline-5-carboxylate + NADPH + H+ (R01251, EC 1.5.1.2). Catalysed by pyrroline-5-carboxylate reductase: proC (HCR03_02665).

Cysteine biosynthesis, serine => cysteine (module M00021, complete in this genome):
1) L-Serine => O-Acetyl-L-serine. L-Serine + Acetyl-CoA <=> O-Acetyl-L-serine + CoA (R00586, EC 2.3.1.30). Catalysed by serine O-acetyltransferase: cysE (HCR03_10595).
2) O-Acetyl-L-serine + Hydrogen sulfide => L-Cysteine. O-Acetyl-L-serine + Hydrogen sulfide <=> L-Cysteine + Acetate (R00897, EC 2.5.1.47). Catalysed by cysteine synthase: cysK (HCR03_05180), cysK (HCR03_09080).

Lysine biosynthesis, succinyl-DAP pathway, aspartate => lysine (module M00016, partly present):
1) L-Aspartate => 4-Phospho-L-aspartate. Reaction R00480 (HCR03_05445), as in step 1 of module M00527.
2) 4-Phospho-L-aspartate => L-Aspartate 4-semialdehyde. Reaction R02291 (asd), as in step 2 of module M00527.
3) L-Aspartate 4-semialdehyde => (2S,4S)-4-Hydroxy-2,3,4,5-tetrahydrodipicolinate. Reaction R10147 (HCR03_02705, HCR03_13545), as in step 3 of module M00527.
4) (2S,4S)-4-Hydroxy-2,3,4,5-tetrahydrodipicolinate => 2,3,4,5-Tetrahydrodipicolinate. Reaction R04198 (HCR03_02710, dapB), as in step 4 of module M00527. Alternatively: Reaction R04199 (HCR03_02710, dapB), as in step 4 of module M00527.
5) 2,3,4,5-Tetrahydrodipicolinate => N-Succinyl-2-L-amino-6-oxoheptanedioate. Reaction R04365. No gene is listed for this step.
6) N-Succinyl-2-L-amino-6-oxoheptanedioate => N-Succinyl-LL-2,6-diaminoheptanedioate. N-Succinyl-LL-2,6-diaminoheptanedioate + 2-Oxoglutarate <=> N-Succinyl-2-L-amino-6-oxoheptanedioate + L-Glutamate (R04475, EC 2.6.1.17). Catalysed by acetylornithine/N-succinyldiaminopimelate aminotransferase: HCR03_11015.
7) N-Succinyl-LL-2,6-diaminoheptanedioate => LL-2,6-Diaminoheptanedioate. N-Succinyl-LL-2,6-diaminoheptanedioate + H2O <=> Succinate + LL-2,6-Diaminoheptanedioate (R02734, EC 3.5.1.18). Catalysed by succinyl-diaminopimelate desuccinylase: HCR03_08145.
8) LL-2,6-Diaminoheptanedioate => meso-2,6-Diaminoheptanedioate. Reaction R02735 (HCR03_02400), as in step 6 of module M00527.
9) meso-2,6-Diaminoheptanedioate => L-Lysine. Reaction R00451 (HCR03_16805), as in step 7 of module M00527.

Methionine biosynthesis, aspartate => homoserine => methionine (module M00017, partly present):
1) L-Aspartate => 4-Phospho-L-aspartate. Reaction R00480 (HCR03_05445), as in step 1 of module M00527.
2) 4-Phospho-L-aspartate => L-Aspartate 4-semialdehyde. Reaction R02291 (asd), as in step 2 of module M00527.
3) L-Aspartate 4-semialdehyde => L-Homoserine. Reaction R01773 (HCR03_05455), as in step 3 of module M00018. Alternatively: Reaction R01775 (HCR03_05455), as in step 3 of module M00018.
4) L-Homoserine => O-Succinyl-L-homoserine. Succinyl-CoA + L-Homoserine <=> CoA + O-Succinyl-L-homoserine (R01777, EC 2.3.1.46). Catalysed by homoserine O-succinyltransferase/O-acetyltransferase: metA (HCR03_04850).
5) O-Succinyl-L-homoserine => L-Cystathionine. Reaction R03260. No gene is listed for this step.
6) From the product of step 3: L-Homoserine => O-Phospho-L-homoserine. Reaction R01771 (HCR03_05450), as in step 4 of module M00018.
7) O-Phospho-L-homoserine => L-Cystathionine. Reaction R13363. No gene is listed for this step.
8) L-Cystathionine => L-Homocysteine. Reaction R01286. No gene is listed for this step.
9) L-Homocysteine => L-Methionine. 5-Methyltetrahydrofolate + L-Homocysteine <=> Tetrahydrofolate + L-Methionine (R00946, EC 2.1.1.13). Catalysed by 5-methyltetrahydrofolate--homocysteine methyltransferase: HCR03_03065.

Tryptophan biosynthesis, chorismate => tryptophan (module M00023, partly present):
1) Chorismate => Anthranilate. Chorismate + Ammonia <=> Anthranilate + Pyruvate + H2O (R00985, EC 4.1.3.27). Catalysed by anthranilate synthase component I: trpE (HCR03_00485); anthranilate synthase/phosphoribosyltransferase: HCR03_00490. Alternatively: Chorismate + L-Glutamine <=> Anthranilate + Pyruvate + L-Glutamate (R00986, EC 4.1.3.27). Catalysed by anthranilate synthase component I: trpE; anthranilate synthase/phosphoribosyltransferase: HCR03_00490.
2) Anthranilate => N-(5-Phospho-D-ribosyl)anthranilate. N-(5-Phospho-D-ribosyl)anthranilate + Diphosphate <=> Anthranilate + 5-Phospho-alpha-D-ribose 1-diphosphate (R01073, EC 2.4.2.18). Catalysed by anthranilate synthase/phosphoribosyltransferase: HCR03_00490.
3) N-(5-Phospho-D-ribosyl)anthranilate <=> 1-(2-Carboxyphenylamino)-1-deoxy-D-ribulose 5-phosphate (R03509, EC 5.3.1.24). Catalysed by phosphoribosylanthranilate isomerase: HCR03_00500.
4) 1-(2-Carboxyphenylamino)-1-deoxy-D-ribulose 5-phosphate => Indoleglycerol phosphate. 1-(2-Carboxyphenylamino)-1-deoxy-D-ribulose 5-phosphate <=> Indoleglycerol phosphate + CO2 + H2O (R03508, EC 4.1.1.48). Catalysed by indole-3-glycerol phosphate synthase: trpC (HCR03_00495).
5) Indoleglycerol phosphate => L-Tryptophan. L-Serine + Indoleglycerol phosphate <=> L-Tryptophan + D-Glyceraldehyde 3-phosphate + H2O (R02722, EC 4.2.1.20). Catalysed by tryptophan synthase alpha chain: HCR03_00510.

Shikimate pathway, phosphoenolpyruvate + erythrose-4P => chorismate (module M00022, partly present):
1) Phosphoenolpyruvate + D-Erythrose 4-phosphate => 2-Dehydro-3-deoxy-D-arabino-heptonate 7-phosphate. Phosphoenolpyruvate + D-Erythrose 4-phosphate + H2O <=> 2-Dehydro-3-deoxy-D-arabino-heptonate 7-phosphate + Orthophosphate (R01826, EC 2.5.1.54). Catalysed by 3-deoxy-7-phosphoheptulonate synthase: aroF (HCR03_10500), aroF (HCR03_12395).
2) 2-Dehydro-3-deoxy-D-arabino-heptonate 7-phosphate => 3-Dehydroquinate. 2-Dehydro-3-deoxy-D-arabino-heptonate 7-phosphate <=> 3-Dehydroquinate + Orthophosphate (R03083, EC 4.2.3.4). Catalysed by 3-dehydroquinate synthase: aroB (HCR03_10510).
3) 3-Dehydroquinate => 3-Dehydroshikimate. 3-Dehydroquinate <=> 3-Dehydroshikimate + H2O (R03084, EC 4.2.1.10). Catalysed by 3-dehydroquinate dehydratase II: aroQ (HCR03_01620).
4) 3-Dehydroshikimate => Shikimate. Reaction R02413. No gene is listed for this step.
5) Shikimate => Shikimate 3-phosphate. Reaction R02412. No gene is listed for this step.
6) Shikimate 3-phosphate => 5-O-(1-Carboxyvinyl)-3-phosphoshikimate. Phosphoenolpyruvate + Shikimate 3-phosphate <=> Orthophosphate + 5-O-(1-Carboxyvinyl)-3-phosphoshikimate (R03460, EC 2.5.1.19). Catalysed by 3-phosphoshikimate 1-carboxyvinyltransferase: aroA (HCR03_10515).
7) 5-O-(1-Carboxyvinyl)-3-phosphoshikimate => Chorismate. 5-O-(1-Carboxyvinyl)-3-phosphoshikimate <=> Chorismate + Orthophosphate (R01714, EC 4.2.3.5). Catalysed by chorismate synthase: aroC (HCR03_10520).

Pentose phosphate pathway, non-oxidative phase, fructose-6P => ribose-5P (module M00007, partly present):
1) D-Fructose 6-phosphate + D-Glyceraldehyde 3-phosphate <=> D-Erythrose 4-phosphate + D-Xylulose 5-phosphate (R01067, EC 2.2.1.1). Catalysed by transketolase: HCR03_00595, HCR03_00600, HCR03_03545, HCR03_09625, HCR03_16000, HCR03_16005.
2) D-Erythrose 4-phosphate + D-Fructose 6-phosphate <=> Sedoheptulose 7-phosphate + D-Glyceraldehyde 3-phosphate. Reaction R08575. No gene is listed for this step.
3) Sedoheptulose 7-phosphate + D-Glyceraldehyde 3-phosphate <=> D-Ribose 5-phosphate + D-Xylulose 5-phosphate (R01641, EC 2.2.1.1). Catalysed by transketolase: HCR03_00595, HCR03_00600, HCR03_03545, HCR03_09625, HCR03_16000, HCR03_16005.
4) D-Xylulose 5-phosphate <=> D-Ribulose 5-phosphate. D-Ribulose 5-phosphate <=> D-Xylulose 5-phosphate (R01529, EC 5.1.3.1). Catalysed by ribulose-phosphate 3-epimerase: rpe (HCR03_12435).
5) D-Ribulose 5-phosphate <=> D-Ribose 5-phosphate. D-Ribose 5-phosphate <=> D-Ribulose 5-phosphate (R01056, EC 5.3.1.6). Catalysed by ribose 5-phosphate isomerase B: rpiB (HCR03_01860), rpiB (HCR03_16010).

Tyrosine biosynthesis, chorismate => HPP => tyrosine (module M00025, partly present):
1) Chorismate <=> Prephenate (R01715, EC 5.4.99.5). Catalysed by chorismate mutase / prephenate dehydratase: pheA (HCR03_10525).
2) Prephenate => 3-(4-Hydroxyphenyl)pyruvate. Prephenate + NAD+ <=> 3-(4-Hydroxyphenyl)pyruvate + CO2 + NADH + H+ (R01728, EC 1.3.1.12). Catalysed by prephenate dehydrogenase: HCR03_10505.
3) 3-(4-Hydroxyphenyl)pyruvate => L-Tyrosine. L-Tyrosine + 2-Oxoglutarate <=> 3-(4-Hydroxyphenyl)pyruvate + L-Glutamate (R00734, EC 2.6.1.9). Catalysed by histidinol-phosphate aminotransferase: hisC.

Isoleucine biosynthesis, pyruvate => 2-oxobutanoate (module M00535, partly present):
1) Pyruvate => (R)-2-Methylmalate. Reaction R07399. No gene is listed for this step.
2) (R)-2-Methylmalate => 2-Methylmaleate. (R)-2-Methylmalate <=> 2-Methylmaleate + H2O (R03896, EC 4.2.1.35). Catalysed by 3-isopropylmalate/(R)-2-methylmalate dehydratase large subunit: leuC (HCR03_05195), HCR03_12955; 3-isopropylmalate/(R)-2-methylmalate dehydratase small subunit: leuD (HCR03_05190), HCR03_12960.
3) 2-Methylmaleate => D-erythro-3-Methylmalate. 2-Methylmaleate + H2O <=> D-erythro-3-Methylmalate (R03898, EC 4.2.1.35). Catalysed by 3-isopropylmalate/(R)-2-methylmalate dehydratase large subunit: leuC, HCR03_12955; 3-isopropylmalate/(R)-2-methylmalate dehydratase small subunit: leuD, HCR03_12960.
4) D-erythro-3-Methylmalate => 2-Oxobutanoate. 2-Oxobutanoate + CO2 + NADH + H+ <=> D-erythro-3-Methylmalate + NAD+ (R00994, EC 1.1.1.85). Catalysed by 3-isopropylmalate dehydrogenase: leuB (HCR03_05185).

Cysteine biosynthesis, methionine => cysteine (module M00609, partly present):
1) L-Methionine => S-Adenosyl-L-methionine. Orthophosphate + Diphosphate + S-Adenosyl-L-methionine <=> ATP + L-Methionine + H2O (R00177, EC 2.5.1.6). Catalysed by S-adenosylmethionine synthetase: HCR03_02950.
2) S-Adenosyl-L-methionine => S-Adenosyl-L-homocysteine. Reaction R10404. No gene is listed for this step.
3) S-Adenosyl-L-homocysteine => S-Ribosyl-L-homocysteine. S-Adenosyl-L-homocysteine + H2O <=> S-Ribosyl-L-homocysteine + Adenine (R00194, EC 3.2.2.9). Catalysed by adenosylhomocysteine nucleosidase: HCR03_17375.
4) S-Ribosyl-L-homocysteine => L-Homocysteine. S-Ribosyl-L-homocysteine <=> (S)-4,5-Dihydroxypentane-2,3-dione + L-Homocysteine (R01291, EC 4.4.1.21). Catalysed by S-ribosylhomocysteine lyase: HCR03_02740.
5) L-Homocysteine => L-Cystathionine. Reaction R10305. No gene is listed for this step.
6) L-Cystathionine => L-Cysteine. Reaction R01001. No gene is listed for this step.

Serine biosynthesis, glycerate-3P => serine (module M00020, partly present):
1) 3-Phospho-D-glycerate <=> 3-Phosphonooxypyruvate. 3-Phospho-D-glycerate + NAD+ <=> 3-Phosphonooxypyruvate + NADH + H+ (R01513, EC 1.1.1.95). Catalysed by D-3-phosphoglycerate dehydrogenase / 2-oxoglutarate reductase: HCR03_00635, HCR03_10060, HCR03_10290, HCR03_16865.
2) 3-Phosphonooxypyruvate <=> O-Phospho-L-serine. O-Phospho-L-serine + 2-Oxoglutarate <=> 3-Phosphonooxypyruvate + L-Glutamate (R04173, EC 2.6.1.52). Catalysed by phosphoserine aminotransferase: serC (HCR03_10285).
3) O-Phospho-L-serine => L-Serine. Reaction R00582. No gene is listed for this step.

Formaldehyde assimilation, ribulose monophosphate pathway (module M00345, partly present):
1) D-Ribulose 5-phosphate + Formaldehyde <=> D-arabino-Hex-3-ulose 6-phosphate. Reaction R05338. No gene is listed for this step.
2) D-arabino-Hex-3-ulose 6-phosphate <=> D-Fructose 6-phosphate. Reaction R05339. No gene is listed for this step.
3) D-Fructose 6-phosphate <=> D-Fructose 1,6-bisphosphate. ATP + D-Fructose 6-phosphate <=> ADP + D-Fructose 1,6-bisphosphate (R00756, EC 2.7.1.11). Catalysed by 6-phosphofructokinase 1: pfkA (HCR03_05470); ATP-dependent phosphofructokinase / diphosphate-dependent phosphofructokinase: HCR03_02975, HCR03_17070.
4) D-Fructose 1,6-bisphosphate <=> D-Glyceraldehyde 3-phosphate. D-Fructose 1,6-bisphosphate <=> Glycerone phosphate + D-Glyceraldehyde 3-phosphate (R01068, EC 4.1.2.13). Catalysed by fructose-bisphosphate aldolase, class I: HCR03_07545; fructose-bisphosphate aldolase, class II: HCR03_05805, fba (HCR03_11695).

Arginine biosynthesis, ornithine => arginine (module M00844, partly present):
1) Carbamoyl phosphate + L-Ornithine => L-Citrulline. Carbamoyl phosphate + L-Ornithine <=> Orthophosphate + L-Citrulline (R01398, EC 2.1.3.3). Catalysed by ornithine carbamoyltransferase: argF (HCR03_11010), argF (HCR03_18920).
2) L-Citrulline + L-Aspartate => N-(L-Arginino)succinate. Reaction R01954. No gene is listed for this step.
3) N-(L-Arginino)succinate => L-Arginine + Fumarate. N-(L-Arginino)succinate <=> Fumarate + L-Arginine (R01086, EC 4.3.2.1). Catalysed by argininosuccinate lyase: argH (HCR03_11040).

Further reactions:
* L-Threonine => 2-Oxobutanoate. L-Threonine <=> 2-Oxobutanoate + Ammonia (R00996, EC 4.3.1.19). Catalysed by threonine dehydratase: HCR03_10565.
* Prephenate => Phenylpyruvate. Prephenate <=> Phenylpyruvate + H2O + CO2 (R01373, EC 4.2.1.51). Catalysed by chorismate mutase / prephenate dehydratase: pheA.
* Phenylpyruvate => L-Phenylalanine. L-Phenylalanine + 2-Oxoglutarate <=> Phenylpyruvate + L-Glutamate (R00694, EC 2.6.1.9). Catalysed by histidinol-phosphate aminotransferase: hisC.
* L-Arogenate => L-Phenylalanine. L-Arogenate <=> L-Phenylalanine + H2O + CO2 (R00691, EC 4.2.1.51). Catalysed by chorismate mutase / prephenate dehydratase: pheA.
* D-Ribose 5-phosphate => 5-Phospho-alpha-D-ribose 1-diphosphate. ATP + D-Ribose 5-phosphate <=> AMP + 5-Phospho-alpha-D-ribose 1-diphosphate (R01049, EC 2.7.6.1). Catalysed by ribose-phosphate pyrophosphokinase: HCR03_13395.
* 3-Methyl-2-oxobutanoic acid => alpha-Isopropylmalate. alpha-Isopropylmalate + CoA <=> Acetyl-CoA + 3-Methyl-2-oxobutanoic acid + H2O (R01213, EC 2.3.3.13). Catalysed by 2-isopropylmalate synthase: HCR03_05200.
* alpha-Isopropylmalate => (2R,3S)-3-Isopropylmalate. (2R,3S)-3-Isopropylmalate <=> alpha-Isopropylmalate (R10170, EC 4.2.1.33). Catalysed by 3-isopropylmalate/(R)-2-methylmalate dehydratase large subunit: leuC, HCR03_12955; 3-isopropylmalate/(R)-2-methylmalate dehydratase small subunit: leuD, HCR03_12960.
* (2R,3S)-3-Isopropylmalate => 4-Methyl-2-oxopentanoate. (2R,3S)-3-Isopropylmalate + NAD+ <=> 4-Methyl-2-oxopentanoate + CO2 + NADH + H+ (R10052, EC 1.1.1.85). Catalysed by 3-isopropylmalate dehydrogenase: leuB.
* L-Aspartate => L-Asparagine. ATP + L-Aspartate + L-Glutamine + H2O <=> AMP + Diphosphate + L-Asparagine + L-Glutamate (R00578, EC 6.3.5.4). Catalysed by asparagine synthase (glutamine-hydrolysing): asnB (HCR03_04015), asnB (HCR03_12670).
* L-Glutamate => L-Glutamine. ATP + L-Glutamate + Ammonia <=> ADP + Orthophosphate + L-Glutamine (R00253, EC 6.3.1.2). Catalysed by glutamine synthetase: glnA (HCR03_02390), HCR03_15470, glnA (HCR03_15540).
* L-Glutamine => L-Glutamate. 2 L-Glutamate + NADP+ <=> L-Glutamine + 2-Oxoglutarate + NADPH + H+ (R00114, EC 1.4.1.13). Catalysed by glutamate synthase (NADPH) small chain: gltA (HCR03_03340).
* L-Threonine <=> Glycine. L-Threonine <=> Glycine + Acetaldehyde (R00751, EC 4.1.2.48). Catalysed by threonine aldolase: HCR03_15840.
* Glycine <=> L-Serine. 5,10-Methylenetetrahydrofolate + Glycine + H2O <=> Tetrahydrofolate + L-Serine (R00945, EC 2.1.2.1). Catalysed by glycine hydroxymethyltransferase: HCR03_03565.
* L-Serine => Pyruvate. L-Serine <=> Pyruvate + Ammonia (R00220, EC 4.3.1.17, 4.3.1.19). Catalysed by L-serine dehydratase: sdaAB (HCR03_04385), sdaAA (HCR03_04390), sdaAB (HCR03_05895), sdaAA (HCR03_05900); threonine dehydratase: HCR03_10565.
* (S)-1-Pyrroline-5-carboxylate => L-Proline. L-Proline + NAD+ <=> (S)-1-Pyrroline-5-carboxylate + NADH + H+ (R01248, EC 1.5.1.2). Catalysed by pyrroline-5-carboxylate reductase: proC.
* O-Phospho-L-serine => L-Cysteine. O-Phospho-L-serine + Hydrogen sulfide <=> L-Cysteine + Orthophosphate (R07274, EC 2.5.1.47). Catalysed by cysteine synthase: cysK.
* L-Histidinol => L-Histidine. L-Histidinol + 2 NAD+ + H2O <=> L-Histidine + 2 NADH + 2 H+ (R01158, EC 1.1.1.23). Catalysed by histidinol dehydrogenase: hisD.
* L-Leucine <=> 4-Methyl-2-oxopentanoate. L-Leucine + 2-Oxoglutarate <=> 4-Methyl-2-oxopentanoate + L-Glutamate (R01090, EC 2.6.1.42). Catalysed by branched-chain amino acid aminotransferase: HCR03_07130.

Modules complete in this genome:
* Lysine biosynthesis, DAP aminotransferase pathway, aspartate => lysine (M00527)
* Valine/isoleucine biosynthesis, pyruvate => valine / 2-oxobutanoate => isoleucine (M00019)
* Cysteine biosynthesis, serine => cysteine (M00021)
* Histidine biosynthesis, PRPP => histidine (M00026)
* Ornithine biosynthesis, glutamate => ornithine (M00028)
* Citrate cycle, first carbon oxidation, oxaloacetate => 2-oxoglutarate (M00010)
* Glycolysis, core module involving three-carbon compounds (M00002)
* PRPP biosynthesis, ribose-5P => PRPP (M00005)
* Proline biosynthesis, glutamate => proline (M00015)
* Threonine biosynthesis, aspartate => homoserine => threonine (M00018)
* Isoleucine biosynthesis, threonine => 2-oxobutanoate => isoleucine (M00570)
* Leucine biosynthesis, 2-oxoisovalerate => 2-oxoisocaproate (M00432)
